Coprococcus_catus_GD/7_SEED_model (LuisSoares/MMinte): Anthocyanin biosynthesis
Organism: Pseudocoprococcus catus GD/7
6 reactions and 1 gene.
The model file names no subsystems; reactions are grouped by the subsystem or pathway that their identifiers have in BiGG, VMH, KEGG or MetaCyc, so a group may be only a fragment of its pathway.

1. hydroxycinnamoyl CoA anthocyanidin 3 5 diglucoside 5 O glucoside 6 O hydroxycinnamoyltransferase (rxn07670_c0), EC 2.3.1.153
   4-Coumaroyl-CoA + Pelargonin <=> CoA + Pelargonidin 3-O-beta-D-glucoside 5-O-(6-coumaroyl-beta-D-glucoside)  (cytosol_0)
   Genes: fig|717962.3.peg.3257

2. hydroxycinnamoyl CoA anthocyanidin 3 5 diglucoside 5 O glucoside 6 O hydroxycinnamoyltransferase (rxn07721_c0), EC 2.3.1.153
   Caffeoyl-CoA + Cyanin <=> CoA + Cyanidin 3-glucoside 5-caffeoylglucoside  (cytosol_0)
   Genes: fig|717962.3.peg.3257

3. hydroxycinnamoyl CoA anthocyanidin 3 5 diglucoside 5 O glucoside 6 O hydroxycinnamoyltransferase (rxn07734_c0), EC 2.3.1.153
   Caffeoyl-CoA + Delphin <=> CoA + Delphinidin 3-glucoside 5-caffoyl-glucoside  (cytosol_0)
   Genes: fig|717962.3.peg.3257

4. hydroxycinnamoyl CoA anthocyanidin 3 5 diglucoside 5 O glucoside 6 O hydroxycinnamoyltransferase (rxn07673_c0), EC 2.3.1.153
   4-Coumaroyl-CoA + Delphin <=> CoA + Delphinidin 3-O-beta-D-glucoside 5-O-(6-coumaroyl-beta-D-glucoside)  (cytosol_0)
   Genes: fig|717962.3.peg.3257

5. hydroxycinnamoyl CoA anthocyanidin 3 5 diglucoside 5 O glucoside 6 O hydroxycinnamoyltransferase (rxn07720_c0), EC 2.3.1.153
   Caffeoyl-CoA + Pelargonin <=> CoA + Pelargonidin 3-glucoside 5-caffeoylglucoside  (cytosol_0)
   Genes: fig|717962.3.peg.3257

6. hydroxycinnamoyl CoA anthocyanidin 3 5 diglucoside 5 O glucoside 6 O hydroxycinnamoyltransferase (rxn07672_c0), EC 2.3.1.153
   4-Coumaroyl-CoA + Cyanin <=> CoA + Cyanidin 3-O-beta-D-glucoside 5-O-(6-coumaroyl-beta-D-glucoside)  (cytosol_0)
   Genes: fig|717962.3.peg.3257